model_spneumoniaeR6 (BioSystemsUM/BioISO): Citrate cycle (TCA cycle)
Organism: an organism or community that the file does not name
4 reactions and 4 genes.

1. Acetyl-CoA+EnzymeN6-(dihydrolipoyl)lysine<=>CoA+[Dihydrolipoyllysine-residueacetyltransferase]S-acetyldihydrolipoyllysine, EC 2.3.1.12
   Enzyme N6-(dihydrolipoyl)lysine + Acetyl-CoA ⇌ CoA + [Dihydrolipoyllysine-residue acetyltransferase] S-acetyldihydrolipoyllysine  (cytoplasmic)
   Genes: acoC [spr1049]

2. EnzymeN6-(dihydrolipoyl)lysine+NAD+<=>EnzymeN6-(lipoyl)lysine+NADH+H+, EC 1.8.1.4
   Enzyme N6-(dihydrolipoyl)lysine + NAD+ ⇌ NADH + H+ + Enzyme N6-(lipoyl)lysine  (cytoplasmic)
   Genes: acoL [spr1048]

3. 2-(alpha-Hydroxyethyl)thiaminediphosphate+EnzymeN6-(lipoyl)lysine=>[Dihydrolipoyllysine-residueacetyltransferase]S-acetyldihydrolipoyllysine+Thiamindiphosphate, EC 1.2.4.1
   2-(alpha-Hydroxyethyl)thiamine diphosphate + Enzyme N6-(lipoyl)lysine → Thiamin diphosphate + [Dihydrolipoyllysine-residue acetyltransferase] S-acetyldihydrolipoyllysine  (cytoplasmic)

4. Pyruvate+Thiamindiphosphate=>2-(alpha-Hydroxyethyl)thiaminediphosphate+CO2, EC 1.2.4.1, 2.2.1.6, 4.1.1.1
   Thiamin diphosphate + Pyruvate → 2-(alpha-Hydroxyethyl)thiamine diphosphate + CO2  (cytoplasmic)
   Genes: ilvH [spr0402] or ilvB [spr0401]